Ralstonia_solanacearum_GMI1000_SEED_model (cdanielmachado/carveme_paper): Glycerolipid metabolism
Organism: Ralstonia pseudosolanacearum GMI1000
3 reactions and 23 genes.
The model file names no subsystems; reactions are grouped by the subsystem or pathway that their identifiers have in BiGG, VMH, KEGG or MetaCyc, so a group may be only a fragment of its pathway.

1. ATP:glycerol 3-phosphotransferase, EC 2.7.1.30
   ATP + Glycerol <=> ADP + H+ + Glycerol-3-phosphate  (cytosol_0)
   Genes: RS_RS15335 or WP_011002945.1

2. Glycerol:NAD+ oxidoreductase, EC 1.1.1.-, 1.1.1.1, 1.1.1.21
   NAD + Glycerol <=> NADH + H+ + D-Glyceraldehyde  (cytosol_0)
   Genes: RS_RS08945 or WP_011003995.1 or RS_RS19230 or WP_011003742.1 or RS_RS15725 or RS_RS03175 or WP_011002797.1 or WP_043876590.1 or RS_RS07565 or RS_RS22545 or WP_011000161.1

3. D-Glyceraldehyde:NAD+ oxidoreductase, EC 1.2.1.3
   H2O + NAD + D-Glyceraldehyde => NADH + 2 H+ + Glycerate  (cytosol_0)
   Genes: RS_RS07330 or WP_011003018.1 or WP_011004837.1 or WP_011002041.1 or RS_RS10585 or RS_RS15715 or WP_011000128.1 or WP_011001405.1 or WP_011002273.1 or RS_RS11800

Genes: RS_RS15335, WP_011002945.1, RS_RS08945, WP_011003995.1, RS_RS19230, WP_011003742.1, RS_RS15725, RS_RS03175, WP_011002797.1, WP_043876590.1, RS_RS07565, RS_RS22545, WP_011000161.1, RS_RS07330, WP_011003018.1, WP_011004837.1, WP_011002041.1, RS_RS10585, RS_RS15715, WP_011000128.1, WP_011001405.1, WP_011002273.1, RS_RS11800